Path2Models BMID000000140500: Butirosin and neomycin biosynthesis
Organism: Bacillus cereus var. anthracis (strain CI)
2 reactions and 4 genes.
The model assigns no subsystems; reactions are grouped by the KEGG pathway of their KEGG reaction, so a group may be only a fragment of its pathway. Arrows are two-way because the pipeline did not curate directions.

1. ATP:D-glucose 6-phosphotransferase (MNXR2720_i), EC 2.7.1.1, 2.7.1.2
   H(+) + beta-D-glucose 6-phosphate(2-) + ADP <-> ATP + D-glucopyranose  (intracellular)
   Genes: BACI_c42320

2. FMNH2:NADP+ oxidoreductase (MNXR55424_i), EC 1.5.1.-, 1.5.1.29, 1.5.1.38, 1.5.1.39
   2 H(+) + flavin mononucleotide + NADPH <-> FMNH2 + NADP(+)  (intracellular)
   Genes: MetaCyc_GHO7_4864_MONOMER or MetaCyc_GHO7_5060_MONOMER or MetaCyc_GHO7_1627_MONOMER